One subsystem of Shewanella_baltica_S4_bc04_testmultiplegenomes (TheMEMOLab/SalmonMicrobialGenomeAtlas_SMGA), a genome-scale metabolic model of Shewanella baltica: 34 reactions and 31 genes.
The model file names no subsystems; reactions are grouped by the subsystem or pathway that their identifiers have in BiGG, VMH, KEGG or MetaCyc, so a group may be only a fragment of its pathway.

1. Acetyl CoA carbon dioxide ligase ADP forming, EC 6.4.1.2
   ATP + Bicarbonate + Acetyl-CoA => H+ + ADP + Phosphate + Malonyl CoA  (cytosol)
   Genes: Shewanella_baltica_S4_bc04__testmultiplegenomes.RAST.CDS.4842 or Shewanella_baltica_S4_bc04__testmultiplegenomes.RAST.CDS.4842

2. Malonyl CoA acyl carrier protein S malonyltransferase, EC 2.3.1.39, 2.3.1.85, 2.3.1.86
   H+ + Malonyl CoA + ACP <=> Coenzyme A + Malonyl-[acyl-carrier protein]  (cytosol)
   Genes: (Shewanella_baltica_S4_bc04__testmultiplegenomes.RAST.CDS.5428 or Shewanella_baltica_S4_bc04__testmultiplegenomes.RAST.CDS.5429 or Shewanella_baltica_S4_bc04__testmultiplegenomes.RAST.CDS.3518) or Shewanella_baltica_S4_bc04__testmultiplegenomes.RAST.CDS.3520

3. Tetradecanoyl acyl carrier protein malonyl acyl carrier protein C acyltransferase decarboxylating, EC 2.3.1.179, 2.3.1.180, 2.3.1.41
   Myristoyl-ACP (n-C14:0ACP) + Malonyl-[acyl-carrier protein] => CO2 + 3 Oxohexadecanoyl acp + ACP  (cytosol)
   Genes: Shewanella_baltica_S4_bc04__testmultiplegenomes.RAST.CDS.2248 or Shewanella_baltica_S4_bc04__testmultiplegenomes.RAST.CDS.2132 or (Shewanella_baltica_S4_bc04__testmultiplegenomes.RAST.CDS.5453 or Shewanella_baltica_S4_bc04__testmultiplegenomes.RAST.CDS.5452 or Shewanella_baltica_S4_bc04__testmultiplegenomes.RAST.CDS.5454) or Shewanella_baltica_S4_bc04__testmultiplegenomes.RAST.CDS.3517 or (Shewanella_baltica_S4_bc04__testmultiplegenomes.RAST.CDS.5448 or Shewanella_baltica_S4_bc04__testmultiplegenomes.RAST.CDS.5447) or Shewanella_baltica_S4_bc04__testmultiplegenomes.RAST.CDS.5426

4. 3R 3 Hydroxypalmitoyl acyl carrier protein NADP plus oxidoreductase, EC 1.1.1.100, 2.3.1.85, 2.3.1.86
   Nicotinamide adenine dinucleotide phosphate + 3R 3 Hydroxypalmitoyl acyl carrier protein <=> Nicotinamide adenine dinucleotide phosphate - reduced + 3 Oxohexadecanoyl acp  (cytosol)
   Genes: Shewanella_baltica_S4_bc04__testmultiplegenomes.RAST.CDS.5451 or Shewanella_baltica_S4_bc04__testmultiplegenomes.RAST.CDS.3519

5. acetyl CoA acyl carrier protein S acetyltransferase, EC 2.3.1.179, 2.3.1.180, 2.3.1.38
   Acetyl-CoA + ACP <=> Coenzyme A + Acetyl-ACP  (cytosol)
   Genes: Shewanella_baltica_S4_bc04__testmultiplegenomes.RAST.CDS.3518 or Shewanella_baltica_S4_bc04__testmultiplegenomes.RAST.CDS.5429 or Shewanella_baltica_S4_bc04__testmultiplegenomes.RAST.CDS.5428

6. Acyl acyl carrier protein malonyl acyl carrier protein C acyltransferase decarboxylating, EC 2.3.1.179, 2.3.1.180, 2.3.1.41
   Malonyl-[acyl-carrier protein] + Acetyl-ACP => CO2 + Acetoacetyl-ACP + ACP  (cytosol)
   Genes: Shewanella_baltica_S4_bc04__testmultiplegenomes.RAST.CDS.2248 or Shewanella_baltica_S4_bc04__testmultiplegenomes.RAST.CDS.2132 or (Shewanella_baltica_S4_bc04__testmultiplegenomes.RAST.CDS.5454 or Shewanella_baltica_S4_bc04__testmultiplegenomes.RAST.CDS.5452 or Shewanella_baltica_S4_bc04__testmultiplegenomes.RAST.CDS.5453) or Shewanella_baltica_S4_bc04__testmultiplegenomes.RAST.CDS.3517 or (Shewanella_baltica_S4_bc04__testmultiplegenomes.RAST.CDS.5447 or Shewanella_baltica_S4_bc04__testmultiplegenomes.RAST.CDS.5448) or Shewanella_baltica_S4_bc04__testmultiplegenomes.RAST.CDS.5426

7. Acyl carrier protein acetyltransferase
   H+ + Coenzyme A + Palmitoyl-ACP (n-C16:0ACP) <=> Palmitoyl-CoA (n-C16:0CoA) + ACP  (cytosol)
   Genes: Shewanella_baltica_S4_bc04__testmultiplegenomes.RAST.CDS.3520

8. 3R 3 Hydroxybutanoyl acyl carrier protein NADP plus oxidoreductase, EC 1.1.1.100, 2.3.1.85, 2.3.1.86
   Nicotinamide adenine dinucleotide phosphate + 3R 3 Hydroxybutanoyl acyl carrier protein <=> Nicotinamide adenine dinucleotide phosphate - reduced + Acetoacetyl-ACP  (cytosol)
   Genes: Shewanella_baltica_S4_bc04__testmultiplegenomes.RAST.CDS.5451 or Shewanella_baltica_S4_bc04__testmultiplegenomes.RAST.CDS.3519

9. dodecanoyl acyl carrier protein malonyl acyl carrier protein C acyltransferase decarboxylating, EC 2.3.1.179, 2.3.1.180, 2.3.1.41
   Dodecanoyl-ACP (n-C12:0ACP) + Malonyl-[acyl-carrier protein] => CO2 + 3 Oxotetradecanoyl acyl carrier protein + ACP  (cytosol)
   Genes: Shewanella_baltica_S4_bc04__testmultiplegenomes.RAST.CDS.2248 or Shewanella_baltica_S4_bc04__testmultiplegenomes.RAST.CDS.2132 or Shewanella_baltica_S4_bc04__testmultiplegenomes.RAST.CDS.3517 or (Shewanella_baltica_S4_bc04__testmultiplegenomes.RAST.CDS.5448 or Shewanella_baltica_S4_bc04__testmultiplegenomes.RAST.CDS.5447) or Shewanella_baltica_S4_bc04__testmultiplegenomes.RAST.CDS.5426

10. 3R 3 Hydroxytetradecanoyl acyl carrier protein NADP plus oxidoreductase, EC 1.1.1.100, 2.3.1.85, 2.3.1.86
   Nicotinamide adenine dinucleotide phosphate + (R)-3-Hydroxytetradecanoyl-[acyl-carrier protein] <=> Nicotinamide adenine dinucleotide phosphate - reduced + 3 Oxotetradecanoyl acyl carrier protein  (cytosol)
   Genes: Shewanella_baltica_S4_bc04__testmultiplegenomes.RAST.CDS.3519

11. butyryl acyl carrier protein malonyl acyl carrier protein C acyltransferase decarboxylating, EC 2.3.1.179, 2.3.1.180, 2.3.1.41
   Butyryl-ACP (n-C4:0ACP) + Malonyl-[acyl-carrier protein] => CO2 + 3 Oxohexanoyl acyl carrier protein + ACP  (cytosol)
   Genes: Shewanella_baltica_S4_bc04__testmultiplegenomes.RAST.CDS.2248 or Shewanella_baltica_S4_bc04__testmultiplegenomes.RAST.CDS.2132 or (Shewanella_baltica_S4_bc04__testmultiplegenomes.RAST.CDS.5453 or Shewanella_baltica_S4_bc04__testmultiplegenomes.RAST.CDS.5452 or Shewanella_baltica_S4_bc04__testmultiplegenomes.RAST.CDS.5454) or Shewanella_baltica_S4_bc04__testmultiplegenomes.RAST.CDS.3517 or (Shewanella_baltica_S4_bc04__testmultiplegenomes.RAST.CDS.5448 or Shewanella_baltica_S4_bc04__testmultiplegenomes.RAST.CDS.5447) or Shewanella_baltica_S4_bc04__testmultiplegenomes.RAST.CDS.5426

12. 3R 3 Hydroxyhexanoyl acyl carrier protein NADP plus oxidoreductase, EC 1.1.1.100, 2.3.1.85, 2.3.1.86
   Nicotinamide adenine dinucleotide phosphate + 3 Hydroxyhexanoyl acp <=> Nicotinamide adenine dinucleotide phosphate - reduced + 3 Oxohexanoyl acyl carrier protein  (cytosol)
   Genes: Shewanella_baltica_S4_bc04__testmultiplegenomes.RAST.CDS.5451 or Shewanella_baltica_S4_bc04__testmultiplegenomes.RAST.CDS.3519

13. Decanoyl acyl carrier protein malonyl acyl carrier protein C acyltransferase decarboxylating, EC 2.3.1.179, 2.3.1.180, 2.3.1.41
   Decanoyl-ACP (n-C10:0ACP) + Malonyl-[acyl-carrier protein] => CO2 + 3 Oxododecanoyl acyl carrier protein + ACP  (cytosol)
   Genes: Shewanella_baltica_S4_bc04__testmultiplegenomes.RAST.CDS.2248 or Shewanella_baltica_S4_bc04__testmultiplegenomes.RAST.CDS.2132 or Shewanella_baltica_S4_bc04__testmultiplegenomes.RAST.CDS.3517 or (Shewanella_baltica_S4_bc04__testmultiplegenomes.RAST.CDS.5447 or Shewanella_baltica_S4_bc04__testmultiplegenomes.RAST.CDS.5448) or Shewanella_baltica_S4_bc04__testmultiplegenomes.RAST.CDS.5426

14. 3R 3 Hydroxydodecanoyl acyl carrier protein NADP plus oxidoreductase, EC 1.1.1.100, 2.3.1.85, 2.3.1.86
   Nicotinamide adenine dinucleotide phosphate + 3 Hydroxydodecanoyl acyl carrier protein <=> Nicotinamide adenine dinucleotide phosphate - reduced + 3 Oxododecanoyl acyl carrier protein  (cytosol)
   Genes: Shewanella_baltica_S4_bc04__testmultiplegenomes.RAST.CDS.3519

15. hexanoyl acyl carrier protein malonyl acyl carrier protein C acyltransferase decarboxylating, EC 2.3.1.179, 2.3.1.180, 2.3.1.41
   H+ + Hexanoyl-ACP (n-C6:0ACP) + Malonyl-[acyl-carrier protein] => CO2 + 3 Oxooctanoyl acyl carrier protein + ACP  (cytosol)
   Genes: Shewanella_baltica_S4_bc04__testmultiplegenomes.RAST.CDS.2248 or Shewanella_baltica_S4_bc04__testmultiplegenomes.RAST.CDS.2132 or (Shewanella_baltica_S4_bc04__testmultiplegenomes.RAST.CDS.5454 or Shewanella_baltica_S4_bc04__testmultiplegenomes.RAST.CDS.5452 or Shewanella_baltica_S4_bc04__testmultiplegenomes.RAST.CDS.5453) or Shewanella_baltica_S4_bc04__testmultiplegenomes.RAST.CDS.3517 or (Shewanella_baltica_S4_bc04__testmultiplegenomes.RAST.CDS.5448 or Shewanella_baltica_S4_bc04__testmultiplegenomes.RAST.CDS.5447) or Shewanella_baltica_S4_bc04__testmultiplegenomes.RAST.CDS.5426

16. 3R 3 Hydroxyoctanoyl acyl carrier protein NADP plus oxidoreductase, EC 1.1.1.100, 2.3.1.85, 2.3.1.86
   Nicotinamide adenine dinucleotide phosphate + 3 Hydroxyoctanoyl acyl carrier protein <=> H+ + Nicotinamide adenine dinucleotide phosphate - reduced + 3 Oxooctanoyl acyl carrier protein  (cytosol)
   Genes: Shewanella_baltica_S4_bc04__testmultiplegenomes.RAST.CDS.5451 or Shewanella_baltica_S4_bc04__testmultiplegenomes.RAST.CDS.3519

17. FabH, EC 2.3.1.180
   Acetyl-CoA + Malonyl-[acyl-carrier protein] => CO2 + Coenzyme A + Acetoacetyl-ACP  (cytosol)
   Genes: Shewanella_baltica_S4_bc04__testmultiplegenomes.RAST.CDS.3521 or Shewanella_baltica_S4_bc04__testmultiplegenomes.RAST.CDS.2268

18. Palmitate CoA ligase AMP forming, EC 6.2.1.3
   ATP + Coenzyme A + Hexadecanoate (n-C16:0) => H+ + Diphosphate + AMP + Palmitoyl-CoA (n-C16:0CoA)  (cytosol)
   Genes: Shewanella_baltica_S4_bc04__testmultiplegenomes.RAST.CDS.1828 or Shewanella_baltica_S4_bc04__testmultiplegenomes.RAST.CDS.3302 or Shewanella_baltica_S4_bc04__testmultiplegenomes.RAST.CDS.3303 or Shewanella_baltica_S4_bc04__testmultiplegenomes.RAST.CDS.2324 or Shewanella_baltica_S4_bc04__testmultiplegenomes.RAST.CDS.5416 or Shewanella_baltica_S4_bc04__testmultiplegenomes.RAST.CDS.5417 or Shewanella_baltica_S4_bc04__testmultiplegenomes.RAST.CDS.5414 or Shewanella_baltica_S4_bc04__testmultiplegenomes.RAST.CDS.4534 or Shewanella_baltica_S4_bc04__testmultiplegenomes.RAST.CDS.164 or Shewanella_baltica_S4_bc04__testmultiplegenomes.RAST.CDS.5415

19. 3R 3 Hydroxybutanoyl acyl carrier protein hydro lyase, EC 4.2.1.58
   3R 3 Hydroxybutanoyl acyl carrier protein <=> H2O + But-2-enoyl-[acyl-carrier protein]  (cytosol)
   Genes: Shewanella_baltica_S4_bc04__testmultiplegenomes.RAST.CDS.3947 or Shewanella_baltica_S4_bc04__testmultiplegenomes.RAST.CDS.2378

20. Butyryl acyl carrier protein malonyl CoA C acyltransferasedecarboxylating oxoacyl and enoyl reducing, EC 1.3.1.9, 2.3.1.86
   2 H+ + Nicotinamide adenine dinucleotide - reduced + But-2-enoyl-[acyl-carrier protein] => Nicotinamide adenine dinucleotide + Butyryl-ACP (n-C4:0ACP)  (cytosol)
   Genes: Shewanella_baltica_S4_bc04__testmultiplegenomes.RAST.CDS.3731

21. 3R 3 Hydroxybutanoyl acyl carrier protein hydro lyase, EC 2.3.1.85, 2.3.1.86, 4.2.1.58
   3 Hydroxyhexanoyl acp <=> H2O + Trans Hex 2 enoyl acp  (cytosol)
   Genes: Shewanella_baltica_S4_bc04__testmultiplegenomes.RAST.CDS.3947 or Shewanella_baltica_S4_bc04__testmultiplegenomes.RAST.CDS.2378

22. Hexanoyl acyl carrier protein malonyl CoA C acyltransferasedecarboxylating oxoacyl and enoyl reducing, EC 1.3.1.9, 2.3.1.86
   H+ + Nicotinamide adenine dinucleotide - reduced + Trans Hex 2 enoyl acp => Nicotinamide adenine dinucleotide + Hexanoyl-ACP (n-C6:0ACP)  (cytosol)
   Genes: Shewanella_baltica_S4_bc04__testmultiplegenomes.RAST.CDS.3731

23. 3R 3 Hydroxybutanoyl acyl carrier protein hydro lyase, EC 2.3.1.85, 2.3.1.86, 4.2.1.58
   3 Hydroxydodecanoyl acyl carrier protein <=> H2O + Trans Dodec 2 enoyl acyl carrier protein  (cytosol)
   Genes: Shewanella_baltica_S4_bc04__testmultiplegenomes.RAST.CDS.3947 or Shewanella_baltica_S4_bc04__testmultiplegenomes.RAST.CDS.2378

24. Dodecanoyl acyl carrier protein malonyl CoA C acyltransferasedecarboxylating oxoacyl and enoyl reducing, EC 1.3.1.9, 2.3.1.86
   2 H+ + Nicotinamide adenine dinucleotide - reduced + Trans Dodec 2 enoyl acyl carrier protein => Nicotinamide adenine dinucleotide + Dodecanoyl-ACP (n-C12:0ACP)  (cytosol)
   Genes: Shewanella_baltica_S4_bc04__testmultiplegenomes.RAST.CDS.3731

25. 3R 3 Hydroxypalmitoyl acyl carrier protein hydro lyase, EC 2.3.1.85, 2.3.1.86, 4.2.1.61
   3R 3 Hydroxypalmitoyl acyl carrier protein <=> H2O + Trans-Hexadec-2-enoyl-[acyl-carrier protein]  (cytosol)
   Genes: Shewanella_baltica_S4_bc04__testmultiplegenomes.RAST.CDS.3947 or Shewanella_baltica_S4_bc04__testmultiplegenomes.RAST.CDS.2378

26. Hexadecanoyl acyl carrier protein malonyl CoA C acyltransferasedecarboxylating oxoacyl and enoyl reducing, EC 1.3.1.9, 2.3.1.86
   H+ + Nicotinamide adenine dinucleotide - reduced + Trans-Hexadec-2-enoyl-[acyl-carrier protein] => Nicotinamide adenine dinucleotide + Palmitoyl-ACP (n-C16:0ACP)  (cytosol)
   Genes: Shewanella_baltica_S4_bc04__testmultiplegenomes.RAST.CDS.3731

27. 3R 3 Hydroxybutanoyl acyl carrier protein hydro lyase, EC 2.3.1.85, 2.3.1.86, 4.2.1.58
   3R 3 Hydroxydecanoyl acyl carrier protein <=> H2O + H+ + Trans Dec 2 enoyl acyl carrier protein  (cytosol)
   Genes: Shewanella_baltica_S4_bc04__testmultiplegenomes.RAST.CDS.2378

28. Decanoyl acyl carrier protein malonyl CoA C acyltransferasedecarboxylating oxoacyl and enoyl reducing, EC 1.3.1.9, 2.3.1.86
   2 H+ + Nicotinamide adenine dinucleotide - reduced + Trans Dec 2 enoyl acyl carrier protein => Nicotinamide adenine dinucleotide + Decanoyl-ACP (n-C10:0ACP)  (cytosol)
   Genes: Shewanella_baltica_S4_bc04__testmultiplegenomes.RAST.CDS.3731

29. decenoyl acyl carrier protein delta2 trans delta3 cis isomerase, EC 5.3.3.14
   Trans Dec 2 enoyl acyl carrier protein <=> cis-3-Decenoyl-[acyl-carrier protein]  (cytosol)
   Genes: Shewanella_baltica_S4_bc04__testmultiplegenomes.RAST.CDS.2378 or Shewanella_baltica_S4_bc04__testmultiplegenomes.RAST.CDS.2378

30. 3R 3 Hydroxybutanoyl acyl carrier protein hydro lyase, EC 2.3.1.85, 2.3.1.86, 4.2.1.58
   3 Hydroxyoctanoyl acyl carrier protein <=> H2O + Trans Oct 2 enoyl acp  (cytosol)
   Genes: Shewanella_baltica_S4_bc04__testmultiplegenomes.RAST.CDS.3947 or Shewanella_baltica_S4_bc04__testmultiplegenomes.RAST.CDS.2378

31. Octanoyl acyl carrier protein malonyl CoA C acyltransferasedecarboxylating oxoacyl and enoyl reducing, EC 1.3.1.9, 2.3.1.86
   H+ + Nicotinamide adenine dinucleotide - reduced + Trans Oct 2 enoyl acp => Nicotinamide adenine dinucleotide + Octanoyl-ACP (n-C8:0ACP)  (cytosol)
   Genes: Shewanella_baltica_S4_bc04__testmultiplegenomes.RAST.CDS.3731

32. 3R 3 Hydroxypalmitoyl acyl carrier protein hydro lyase, EC 2.3.1.85, 2.3.1.86, 4.2.1.59
   (R)-3-Hydroxytetradecanoyl-[acyl-carrier protein] <=> H2O + Trans-Tetradec-2-enoyl-[acyl-carrier protein]  (cytosol)
   Genes: Shewanella_baltica_S4_bc04__testmultiplegenomes.RAST.CDS.2378

33. Tetradecanoyl acyl carrier protein malonyl CoA C acyltransferasedecarboxylating oxoacyl and enoyl reducing, EC 1.3.1.9, 2.3.1.86
   2 H+ + Nicotinamide adenine dinucleotide - reduced + Trans-Tetradec-2-enoyl-[acyl-carrier protein] => Nicotinamide adenine dinucleotide + Myristoyl-ACP (n-C14:0ACP)  (cytosol)
   Genes: Shewanella_baltica_S4_bc04__testmultiplegenomes.RAST.CDS.3731

34. 3R 3 Hydroxydecanoyl acyl carrier protein NADP plus oxidoreductase, EC 1.1.1.100, 2.3.1.85, 2.3.1.86
   Nicotinamide adenine dinucleotide phosphate + 3R 3 Hydroxydecanoyl acyl carrier protein <=> H+ + Nicotinamide adenine dinucleotide phosphate - reduced + 3 Oxodecanoyl acyl carrier protein  (cytosol)
   Genes: Shewanella_baltica_S4_bc04__testmultiplegenomes.RAST.CDS.5451 or Shewanella_baltica_S4_bc04__testmultiplegenomes.RAST.CDS.3519

Genes: Shewanella_baltica_S4_bc04__testmultiplegenomes.RAST.CDS.4842, Shewanella_baltica_S4_bc04__testmultiplegenomes.RAST.CDS.1828, Shewanella_baltica_S4_bc04__testmultiplegenomes.RAST.CDS.3302, Shewanella_baltica_S4_bc04__testmultiplegenomes.RAST.CDS.3303, Shewanella_baltica_S4_bc04__testmultiplegenomes.RAST.CDS.2324, Shewanella_baltica_S4_bc04__testmultiplegenomes.RAST.CDS.5416, Shewanella_baltica_S4_bc04__testmultiplegenomes.RAST.CDS.5417, Shewanella_baltica_S4_bc04__testmultiplegenomes.RAST.CDS.5414, Shewanella_baltica_S4_bc04__testmultiplegenomes.RAST.CDS.4534, Shewanella_baltica_S4_bc04__testmultiplegenomes.RAST.CDS.164, Shewanella_baltica_S4_bc04__testmultiplegenomes.RAST.CDS.5415, Shewanella_baltica_S4_bc04__testmultiplegenomes.RAST.CDS.3731, Shewanella_baltica_S4_bc04__testmultiplegenomes.RAST.CDS.3947, Shewanella_baltica_S4_bc04__testmultiplegenomes.RAST.CDS.2378, Shewanella_baltica_S4_bc04__testmultiplegenomes.RAST.CDS.5451, Shewanella_baltica_S4_bc04__testmultiplegenomes.RAST.CDS.3519, Shewanella_baltica_S4_bc04__testmultiplegenomes.RAST.CDS.2248, Shewanella_baltica_S4_bc04__testmultiplegenomes.RAST.CDS.2132, Shewanella_baltica_S4_bc04__testmultiplegenomes.RAST.CDS.5453, Shewanella_baltica_S4_bc04__testmultiplegenomes.RAST.CDS.5452, Shewanella_baltica_S4_bc04__testmultiplegenomes.RAST.CDS.5454, Shewanella_baltica_S4_bc04__testmultiplegenomes.RAST.CDS.3517, Shewanella_baltica_S4_bc04__testmultiplegenomes.RAST.CDS.5448, Shewanella_baltica_S4_bc04__testmultiplegenomes.RAST.CDS.5447, Shewanella_baltica_S4_bc04__testmultiplegenomes.RAST.CDS.5426, Shewanella_baltica_S4_bc04__testmultiplegenomes.RAST.CDS.3518, Shewanella_baltica_S4_bc04__testmultiplegenomes.RAST.CDS.5429, Shewanella_baltica_S4_bc04__testmultiplegenomes.RAST.CDS.5428, Shewanella_baltica_S4_bc04__testmultiplegenomes.RAST.CDS.3520, Shewanella_baltica_S4_bc04__testmultiplegenomes.RAST.CDS.3521, Shewanella_baltica_S4_bc04__testmultiplegenomes.RAST.CDS.2268

Subsystem: Fatty acid biosynthesis